Citric acid cycle in Staphylococcus aureus M0374
Subsystem of AGORA2 Staphylococcus aureus M0374, a genome-scale metabolic model of Staphylococcus aureus M0374, version 2.01. It holds 21 reactions and 21 genes.

1. aconitase (half-reaction A, Citrate hydro-lyase) (ACONTa), EC 4.2.1.3
   Citrate <-> cis-Aconitate + H2O  (cytosol)
   Genes: UI3_RS06270 and unknown gene
   MetaNetX MNXR443

2. aconitase (half-reaction B, Isocitrate hydro-lyase) (ACONTb), EC 4.2.1.3
   cis-Aconitate + H2O <-> Isocitrate  (cytosol)
   Genes: unknown gene and UI3_RS06270
   MetaNetX MNXR30609

3. isocitrate dehydrogenase NAD irreversible (ICDHxi)
   Isocitrate + NAD+ -> 2-Oxoglutarate + CO2 + NADH  (cytosol)

4. 2-oxoglutarate synthase (rev) (OOR2r), EC 1.2.7.3
   CO2 + Reduced ferredoxin + Succinyl-CoA <-> 2-Oxoglutarate + CoA + Oxidized ferredoxin + H+  (cytosol)
   Genes: UI3_RS05965 or UI3_RS05970
   MetaNetX MNXR84838

5. 2-oxoglutarate dehydrogenase (r0163c), EC 1.2.4.2
   2-Oxoglutarate + H+ + Thiamine diphosphate -> 3-Carboxy-1-hydroxypropyl-ThPP + CO2  (cytosol)
   Genes: 1158527.3.499_12.peg or 1158527.3.500_11.peg
   MetaNetX MNXR70375

6. 3-Carboxy-1-hydroxypropyl-ThPP:lipoamide (3CARLPDH), EC 1.2.4.2
   3-Carboxy-1-hydroxypropyl-ThPP + lipoamide <-> S-Succinyldihydrolipoamide + Thiamine diphosphate  (cytosol)
   Genes: 1158527.3.499_12.peg or 1158527.3.500_11.peg
   MetaNetX MNXR79613

7. Isocitrate Dehydrogenase (NADP) (ICDHy), EC 1.1.1.42
   Isocitrate + NADP+ -> 2-Oxoglutarate + CO2 + NADPH  (cytosol)
   Genes: 1158527.3.782_7.peg

8. Oxaloacetate synthase, reversible (OAASr), EC 2.3.3.1, 2.3.3.3, 4.1.3.7
   Citrate + CoA + H+ <-> Acetyl-CoA + H2O + Oxaloacetate  (cytosol)
   Genes: 1158527.3.783.peg
   MetaNetX MNXR1298

9. Malate Dehydrogenase (MDH), EC 1.1.1.299, 1.1.1.37
   L-malate + NAD+ <-> H+ + NADH + Oxaloacetate  (cytosol)
   Genes: 1158527.3.2076_38.peg
   Rhea 21435; KEGG R00342; MetaNetX MNXR101439

10. phosphoenolpyruvate carboxykinase (PPCK), EC 4.1.1.49
   ATP + Oxaloacetate -> ADP + CO2 + Phosphoenolpyruvate  (cytosol)
   Genes: 1158527.3.873_20.peg

11. succinate dehyrdogenase (SUCD4), EC 1.3.99.1
   FADH2 + Ubiquinone-8 <-> FAD + Ubiquinol-8  (cytosol)
   Genes: (UI3_RS05260 and UI3_RS05255) or UI3_RS05250
   MetaNetX MNXR84240

12. fumarate reductase (FRD7), EC 1.3.99.1
   Fumarate + Ubiquinol-8 -> Ubiquinone-8 + Succinate  (cytosol)

13. succinate dehydrogenase (SUCD1), EC 1.3.5.2
   FAD + Succinate <-> FADH2 + Fumarate  (cytosol)
   Genes: UI3_RS05250 and UI3_RS05260 and UI3_RS05255
   MetaNetX MNXR82874

14. Fumarase (FUM), EC 4.2.1.2
   Fumarate + H2O <-> L-malate  (cytosol)
   Genes: 1158527.3.935_36.peg
   Rhea 12463; KEGG R01082; MetaNetX MNXR99705

15. (S)-Malate:FAD oxidoreductase, irreversible (MALFADOi)
   FAD + L-malate -> FADH2 + Oxaloacetate  (cytosol)
   Genes: UI3_RS12820 or UI3_RS11640

16. Malate dehydrogenase (ubiquinone 8 as acceptor) (MDH2), EC 1.1.5.4
   L-malate + Ubiquinone-8 -> Oxaloacetate + Ubiquinol-8  (cytosol)
   Genes: 1158527.3.1499_40.peg
   MetaNetX MNXR69427

17. Malate dehydrogenase (menaquinone 8 as acceptor) (MDH3), EC 1.1.5.4
   L-malate + Menaquinone 8 -> Menaquinol 8 + Oxaloacetate  (cytosol)
   Genes: 1158527.3.1499_40.peg
   MetaNetX MNXR26688

18. succinate dehydrogenase (irreversible) (SUCDi), EC 1.3.5.2
   Ubiquinone-8 + Succinate -> Fumarate + Ubiquinol-8  (cytosol)
   Genes: 1158527.3.230_32.peg or 1158527.3.231_27.peg or 1158527.3.232_28.peg
   MetaNetX MNXR69008

19. succinate dehydrogenase (irreversible) (menaquinone8) (SUCDimq)
   Menaquinone 8 + Succinate -> Fumarate + Menaquinol 8  (cytosol)
   Genes: 1158527.3.230_32.peg or 1158527.3.231_27.peg or 1158527.3.232_28.peg

20. succinyl-CoA synthetase (ADP-forming) (SUCOAS), EC 6.2.1.5
   ATP + CoA + Succinate <-> ADP + phosphate + Succinyl-CoA  (cytosol)
   Genes: 1158527.3.331_21.peg or 1158527.3.332_20.peg
   MetaNetX MNXR4958

21. succinyl-CoA:enzyme N6-(dihydrolipoyl)lysine S-succinyltransferase, irreversible (r0556ci)
   dihydrolipoamide + Succinyl-CoA -> S-Succinyldihydrolipoamide + CoA  (cytosol)
   Genes: 1158527.3.499_12.peg or 1158527.3.500_11.peg

Genes: 1158527.3.499_12.peg, 1158527.3.500_11.peg, UI3_RS06270, 1158527.3.935_36.peg, 1158527.3.782_7.peg, UI3_RS12820, UI3_RS11640, 1158527.3.2076_38.peg, 1158527.3.1499_40.peg, 1158527.3.783.peg, UI3_RS05965, UI3_RS05970, 1158527.3.873_20.peg, UI3_RS05250, UI3_RS05260, UI3_RS05255, 1158527.3.230_32.peg, 1158527.3.231_27.peg, 1158527.3.232_28.peg, 1158527.3.331_21.peg, 1158527.3.332_20.peg